Tyrosine metabolism - Streptococcus sp. KHUD_015
KEGG pathway stku00350
Organism: Streptococcus sp. KHUD_015
Genes are placed on KEGG's reference pathway by orthology. The organism may not use every step.
Only part of this genome's gene assignments is listed here.
Class: Metabolism > Amino acid metabolism

[Reactions]
  3,4-Dihydroxyphenylethyleneglycol <=> 3,4-Dihydroxymandelaldehyde. 3,4-Dihydroxyphenylethyleneglycol + NAD+ <=> 3,4-Dihydroxymandelaldehyde + NADH + H+ (R04880, EC 1.1.1.1). Catalysed by acetaldehyde dehydrogenase / alcohol dehydrogenase: adhE (ACORHU_09225).
